# Biosynthesis of secondary metabolites - Candidatus Desulforudis audaxviator (part 2 of 2)
KEGG pathway dau01110
Organism: Candidatus Desulforudis audaxviator (Prokaryotes > Bacteria > Clostridia > Desulforudis)
Projected from a reference pathway through KEGG orthologs, so not all of it need apply to this organism.

Further reactions:
- ADP-glucose <=> Amylose. ADP-glucose + Amylose <=> ADP + Amylose (R02421, EC 2.4.1.21). Catalysed by starch synthase: Daud_1322.
- Amylose <=> Starch (R02110, EC 2.4.1.18). Catalysed by 1,4-alpha-glucan branching enzyme: Daud_1045.
- L-Serine <=> O-Acetyl-L-serine. L-Serine + Acetyl-CoA <=> O-Acetyl-L-serine + CoA (R00586, EC 2.3.1.30). Catalysed by serine O-acetyltransferase: Daud_0187.
- L-Arogenate <=> L-Phenylalanine. L-Arogenate <=> L-Phenylalanine + H2O + CO2 (R00691, EC 4.2.1.51). Catalysed by prephenate dehydratase: Daud_1904.
- trans,trans-Farnesyl diphosphate <=> di-trans,poly-cis-Undecaprenyl diphosphate. trans,trans-Farnesyl diphosphate + 8 Isopentenyl diphosphate <=> di-trans,poly-cis-Undecaprenyl diphosphate + 8 Diphosphate (R06447, EC 2.5.1.31). Catalysed by undecaprenyl diphosphate synthase: Daud_0610.
- trans,trans-Farnesyl diphosphate <=> all-trans-Heptaprenyl diphosphate. trans,trans-Farnesyl diphosphate + 4 Isopentenyl diphosphate <=> all-trans-Heptaprenyl diphosphate + 4 Diphosphate (R09247, EC 2.5.1.30). Catalysed by heptaprenyl diphosphate synthase component 2: Daud_1350.
- Acyl-carrier protein + Malonyl-CoA <=> Malonyl-[acyl-carrier protein]. Malonyl-CoA + Acyl-carrier protein <=> CoA + Malonyl-[acyl-carrier protein] (R01626, EC 2.3.1.39). Catalysed by [acyl-carrier-protein] S-malonyltransferase: Daud_0641.
- Acetyl-CoA <=> Malonyl-CoA. ATP + Acetyl-CoA + HCO3- <=> ADP + Orthophosphate + Malonyl-CoA (R00742, EC 6.4.1.2). Catalysed by acetyl-CoA carboxylase, biotin carboxylase subunit: Daud_1016; acetyl-CoA carboxylase carboxyl transferase subunit alpha: Daud_1054; acetyl-CoA carboxylase carboxyl transferase subunit beta: Daud_1053.
- Acetate <=> Acetyl-CoA. ATP + Acetate + CoA <=> AMP + Diphosphate + Acetyl-CoA (R00235, EC 6.2.1.1). Catalysed by acetyl-CoA synthetase: Daud_1572.
- Malonyl-CoA <=> Dodecanoyl-[acyl-carrier protein]. Malonyl-CoA + Acetyl-CoA <=> Dodecanoyl-[acyl-carrier protein] (R11671). Catalysed by 3-oxoacyl-[acyl-carrier protein] reductase: Daud_0642; [acyl-carrier-protein] S-malonyltransferase: Daud_0641.
- L-Aspartate <=> Oxaloacetate. L-Aspartate + 2-Oxoglutarate <=> Oxaloacetate + L-Glutamate (R00355, EC 2.6.1.1). Catalysed by aspartate aminotransferase: Daud_1602.
- Oxaloacetate <=> Phosphoenolpyruvate. ATP + Oxaloacetate <=> ADP + Phosphoenolpyruvate + CO2 (R00341, EC 4.1.1.49). Catalysed by phosphoenolpyruvate carboxykinase (ATP): Daud_1563.
- Pyruvate <=> Phosphoenolpyruvate. ATP + Pyruvate + H2O <=> AMP + Phosphoenolpyruvate + Orthophosphate (R00199, EC 2.7.9.2). Catalysed by pyruvate, water dikinase: Daud_1946.
- Pyruvate <=> Phosphoenolpyruvate. ATP + Pyruvate <=> ADP + Phosphoenolpyruvate (R00200, EC 2.7.1.40). Catalysed by pyruvate kinase: Daud_1056.
- Pyruvate <=> Acetyl-CoA. 2 Reduced ferredoxin + Acetyl-CoA + CO2 + 2 H+ <=> 2 Oxidized ferredoxin + Pyruvate + CoA (R01196, EC 1.2.7.1, 1.2.7.11). Catalysed by pyruvate ferredoxin oxidoreductase alpha subunit: Daud_1962, Daud_1966; pyruvate ferredoxin oxidoreductase beta subunit: Daud_1961, Daud_1965; pyruvate ferredoxin oxidoreductase delta subunit: Daud_1963; pyruvate ferredoxin oxidoreductase gamma subunit: Daud_1964; 2-oxoglutarate/2-oxoacid ferredoxin oxidoreductase subunit alpha: Daud_1608, Daud_2075; 2-oxoglutarate/2-oxoacid ferredoxin oxidoreductase subunit beta: Daud_1607.
- 4-Coumarate <=> 4-Hydroxystyrene. 4-Coumarate <=> 4-Hydroxystyrene + CO2 (R02952, EC 4.1.1.102). Catalysed by flavin prenyltransferase: Daud_0482.
- L-Tyrosine <=> 3-(4-Hydroxyphenyl)pyruvate. L-Tyrosine + 2-Oxoglutarate <=> 3-(4-Hydroxyphenyl)pyruvate + L-Glutamate (R00734, EC 2.6.1.1, 2.6.1.9). Catalysed by aspartate aminotransferase: Daud_1602; histidinol-phosphate aminotransferase: Daud_1184, Daud_1626.
- Dimethylallyl diphosphate <=> tRNA containing 6-isopentenyladenosine. Dimethylallyl diphosphate + tRNA adenine <=> Diphosphate + tRNA containing 6-isopentenyladenosine (R01122, EC 2.5.1.75). Catalysed by tRNA dimethylallyltransferase: Daud_0556.
- Dimethylallyl diphosphate <=> 1-Hydroxy-2-methyl-2-butenyl 4-diphosphate. Dimethylallyl diphosphate + 2 Oxidized ferredoxin + H2O <=> 1-Hydroxy-2-methyl-2-butenyl 4-diphosphate + 2 Reduced ferredoxin + 2 H+ (R08210, EC 1.17.7.4). Catalysed by 4-hydroxy-3-methylbut-2-en-1-yl diphosphate reductase: Daud_1178.
- Chorismate <=> 3-[(1-Carboxyvinyl)oxy]benzoate. Chorismate <=> 3-[(1-Carboxyvinyl)oxy]benzoate + H2O (R10666, EC 4.2.1.151). Catalysed by chorismate dehydratase: Daud_1090.
- 3-[(1-Carboxyvinyl)oxy]benzoate <=> 6-Amino-6-deoxyfutalosine. S-Adenosyl-L-methionine + 3-[(1-Carboxyvinyl)oxy]benzoate + H2O <=> 6-Amino-6-deoxyfutalosine + L-Methionine + HCO3- (R10667, EC 2.5.1.120). Catalysed by aminodeoxyfutalosine synthase: Daud_1089.
- Dehypoxanthine futalosine <=> Cyclic dehypoxanthine futalosine. Dehypoxanthine futalosine + S-Adenosyl-L-methionine <=> Cyclic dehypoxanthine futalosine + 5'-Deoxyadenosine + L-Methionine (R08588, EC 1.21.98.1). Catalysed by cyclic dehypoxanthinyl futalosine synthase: Daud_1091.
- Cyclic dehypoxanthine futalosine <=> 1,4-Dihydroxy-6-naphthoate. Cyclic dehypoxanthine futalosine <=> 1,4-Dihydroxy-6-naphthoate + Glycerone (R08589, EC 4.1.99.29). Catalysed by 5,8-dihydroxy-2-naphthoate synthase: Daud_0260.
- Futalosine <=> Dehypoxanthine futalosine. Futalosine + H2O <=> Dehypoxanthine futalosine + Hypoxanthine (R08587, EC 3.2.2.26). Catalysed by futalosine hydrolase: Daud_0261.
- 2-Oxoglutarate <=> Succinyl-CoA. 2 Reduced ferredoxin + Succinyl-CoA + CO2 + 2 H+ <=> 2 Oxidized ferredoxin + 2-Oxoglutarate + CoA (R01197, EC 1.2.7.11, 1.2.7.3). Catalysed by 2-oxoglutarate/2-oxoacid ferredoxin oxidoreductase subunit alpha: Daud_1608, Daud_2075; 2-oxoglutarate/2-oxoacid ferredoxin oxidoreductase subunit beta: Daud_1607; 2-oxoglutarate ferredoxin oxidoreductase subunit delta: Daud_1609, Daud_2072; 2-oxoglutarate ferredoxin oxidoreductase subunit gamma: Daud_1606, Daud_2073.
- L-Glutamate <=> 2-Oxoglutarate. 2 L-Glutamate + NADP+ <=> L-Glutamine + 2-Oxoglutarate + NADPH + H+ (R00114, EC 1.4.1.13). Catalysed by glutamate synthase (NADPH) small chain: Daud_0551.
- L-Glutamate <=> L-Glutamyl 5-phosphate. ATP + L-Glutamate <=> ADP + L-Glutamyl 5-phosphate (R00239, EC 2.7.2.11). Catalysed by glutamate 5-kinase: Daud_1872.
- L-Glutamate <=> N-Acetyl-L-glutamate. Acetyl-CoA + L-Glutamate <=> CoA + N-Acetyl-L-glutamate (R00259, EC 2.3.1.1). Catalysed by amino-acid N-acetyltransferase: Daud_1142; glutamate N-acetyltransferase / amino-acid N-acetyltransferase: Daud_0340.
- N-Acetyl-L-glutamate <=> N-Acetyl-L-glutamate 5-phosphate. ATP + N-Acetyl-L-glutamate <=> ADP + N-Acetyl-L-glutamate 5-phosphate (R02649, EC 2.7.2.8). Catalysed by acetylglutamate kinase: Daud_0341.
- Protoporphyrin <=> Magnesium protoporphyrin. ATP + Protoporphyrin + Magnesium cation + H2O <=> ADP + Orthophosphate + Magnesium protoporphyrin + 2 H+ (R03877, EC 6.6.1.1). Catalysed by magnesium chelatase subunit D: Daud_1209; magnesium chelatase subunit I: Daud_1208.
- Heme <=> Heme O. Heme + H2O + trans,trans-Farnesyl diphosphate <=> Heme O + Diphosphate (R07411, EC 2.5.1.141). Catalysed by heme o synthase: Daud_2102.
- 3-Phospho-D-glycerate <=> 3-Phospho-D-glyceroyl phosphate. ATP + 3-Phospho-D-glycerate <=> ADP + 3-Phospho-D-glyceroyl phosphate (R01512, EC 2.7.2.3). Catalysed by phosphoglycerate kinase: Daud_0303.
- 3-Phospho-D-glycerate <=> 3-Phosphonooxypyruvate. 3-Phospho-D-glycerate + NAD+ <=> 3-Phosphonooxypyruvate + NADH + H+ (R01513, EC 1.1.1.95). Catalysed by D-3-phosphoglycerate dehydrogenase / 2-oxoglutarate reductase: Daud_0012.
- L-Serine <=> Pyruvate. L-Serine <=> Pyruvate + Ammonia (R00220, EC 4.3.1.19). Catalysed by threonine dehydratase: Daud_0066.
- L-Serine <=> O-Phospho-L-serine. O-Phospho-L-serine + H2O <=> L-Serine + Orthophosphate (R00582, EC 3.1.3.3). Catalysed by phosphoserine phosphatase: Daud_0825; phosphoserine phosphatase: Daud_1067.
- 2-(2'-Methylthio)ethylmalic acid <=> 3-(2'-Methylthio)ethylmalic acid (R08620, EC 4.2.1.170). Catalysed by 3-isopropylmalate/(R)-2-methylmalate dehydratase large subunit: Daud_0356, Daud_1036.
- 2-Oxo-5-methylthiopentanoic acid <=> Homomethionine. 2-Oxo-5-methylthiopentanoic acid + L-Amino acid <=> Homomethionine + 2-Oxo acid (R08622, EC 2.6.1.-). Catalysed by branched-chain amino acid aminotransferase: Daud_0351, Daud_2032.
- L-Homocysteine <=> L-Methionine. 5-Methyltetrahydropteroyltri-L-glutamate + L-Homocysteine <=> Tetrahydropteroyltri-L-glutamate + L-Methionine (R04405, EC 2.1.1.14). Catalysed by 5-methyltetrahydropteroyltriglutamate--homocysteine methyltransferase: Daud_1996.
- 2-Phospho-D-glycerate <=> Phosphoenolpyruvate. 2-Phospho-D-glycerate <=> Phosphoenolpyruvate + H2O (R00658, EC 4.2.1.11). Catalysed by enolase 1/2/3: Daud_0306.
- 2-Phospho-D-glycerate <=> 3-Phospho-D-glycerate (R01518, EC 5.4.2.12). Catalysed by 2,3-bisphosphoglycerate-independent phosphoglycerate mutase: Daud_0305; 2,3-bisphosphoglycerate-independent phosphoglycerate mutase: Daud_1058.
- Ammonia <=> L-Glutamine. L-Glutamine + H2O <=> L-Glutamate + Ammonia (R00256, EC 3.5.1.2, 6.3.5.5). Catalysed by carbamoyl-phosphate synthase large subunit: Daud_1302, Daud_1774; carbamoyl-phosphate synthase small subunit: Daud_1303; phosphoribosylformylglycinamidine synthase subunit PurQ / glutaminase: Daud_1169.
- L-Proline <=> (S)-1-Pyrroline-5-carboxylate. L-Proline + NAD+ <=> (S)-1-Pyrroline-5-carboxylate + NADH + H+ (R01248, EC 1.5.1.2). Catalysed by pyrroline-5-carboxylate reductase: Daud_1412.
- L-Proline <=> (S)-1-Pyrroline-5-carboxylate. L-Proline + NADP+ <=> (S)-1-Pyrroline-5-carboxylate + NADPH + H+ (R01251, EC 1.5.1.2). Catalysed by pyrroline-5-carboxylate reductase: Daud_1412.
- Phosphatidate <=> CDP-diacylglycerol. CTP + Phosphatidate <=> Diphosphate + CDP-diacylglycerol (R01799, EC 2.7.7.41). Catalysed by phosphatidate cytidylyltransferase: Daud_0611.
- Phosphatidate <=> 1-Acyl-sn-glycerol 3-phosphate. Phosphatidate + CoA <=> 1-Acyl-sn-glycerol 3-phosphate + Acyl-CoA (R02241, EC 2.3.1.51). Catalysed by 1-acyl-sn-glycerol-3-phosphate acyltransferase: Daud_1179, Daud_1727.
- ADP <=> ATP. ATP + NDP <=> ADP + Nucleoside triphosphate (R00331, EC 2.7.4.6). Catalysed by nucleoside-diphosphate kinase: Daud_0088.
- L-Glutamate 5-semialdehyde <=> L-Glutamyl 5-phosphate. L-Glutamate 5-semialdehyde + Orthophosphate + NADP+ <=> L-Glutamyl 5-phosphate + NADPH + H+ (R03313, EC 1.2.1.41). Catalysed by glutamate-5-semialdehyde dehydrogenase: Daud_1870.
- N-Acetyl-L-glutamate 5-semialdehyde <=> N-Acetyl-L-glutamate 5-phosphate. N-Acetyl-L-glutamate 5-semialdehyde + Orthophosphate + NADP+ <=> N-Acetyl-L-glutamate 5-phosphate + NADPH + H+ (R03443, EC 1.2.1.38). Catalysed by N-acetyl-gamma-glutamyl-phosphate reductase: Daud_0339.
- S-Adenosylmethioninamine + Putrescine <=> Spermidine. S-Adenosylmethioninamine + Putrescine <=> 5'-Methylthioadenosine + Spermidine (R01920, EC 2.5.1.16). Catalysed by spermidine synthase: Daud_1979.
- sn-Glycerol 3-phosphate <=> Glycerone phosphate. sn-Glycerol 3-phosphate + NAD+ <=> Glycerone phosphate + NADH + H+ (R00842, EC 1.1.1.94). Catalysed by glycerol-3-phosphate dehydrogenase (NAD(P)+): Daud_1168.
- sn-Glycerol 3-phosphate <=> Glycerone phosphate. sn-Glycerol 3-phosphate + NADP+ <=> Glycerone phosphate + NADPH + H+ (R00844, EC 1.1.1.94). Catalysed by glycerol-3-phosphate dehydrogenase (NAD(P)+): Daud_1168.
- sn-Glycerol 3-phosphate <=> 1-Acyl-sn-glycerol 3-phosphate. Acyl phosphate + sn-Glycerol 3-phosphate <=> 1-Acyl-sn-glycerol 3-phosphate + Orthophosphate (R12241, EC 2.3.1.275). Catalysed by acyl phosphate:glycerol-3-phosphate acyltransferase: Daud_1171.
- D-Ribulose 5-phosphate <=> D-Xylulose 5-phosphate (R01529, EC 5.1.3.1). Catalysed by ribulose-phosphate 3-epimerase: Daud_1586.
- 2-Polyprenyl-6-methoxy-1,4-benzoquinone <=> 2-Polyprenyl-3-methyl-6-methoxy-1,4-benzoquinone. 2-Polyprenyl-6-methoxy-1,4-benzoquinone + S-Adenosyl-L-methionine <=> 2-Polyprenyl-3-methyl-6-methoxy-1,4-benzoquinone + S-Adenosyl-L-homocysteine (R08774). Catalysed by demethylmenaquinone methyltransferase / 2-methoxy-6-polyprenyl-1,4-benzoquinol methylase: Daud_1087.
- D-Fructose 6-phosphate <=> D-Fructose 1,6-bisphosphate. ATP + D-Fructose 6-phosphate <=> ADP + D-Fructose 1,6-bisphosphate (R00756, EC 2.7.1.11). Catalysed by 6-phosphofructokinase 1: Daud_1055; ATP-dependent phosphofructokinase / diphosphate-dependent phosphofructokinase: Daud_1116.
- D-Fructose 1,6-bisphosphate <=> Glycerone phosphate + D-Glyceraldehyde 3-phosphate (R01068, EC 4.1.2.13). Catalysed by fructose 1,6-bisphosphate aldolase/phosphatase: Daud_1839; fructose-bisphosphate aldolase, class II: Daud_2175.
- D-Glyceraldehyde 3-phosphate <=> Glycerone phosphate (R01015, EC 5.3.1.1). Catalysed by triosephosphate isomerase (TIM): Daud_0304.
- D-Glyceraldehyde 3-phosphate <=> 3-Phospho-D-glyceroyl phosphate. D-Glyceraldehyde 3-phosphate + Orthophosphate + NAD+ <=> 3-Phospho-D-glyceroyl phosphate + NADH + H+ (R01061, EC 1.2.1.12). Catalysed by glyceraldehyde 3-phosphate dehydrogenase (phosphorylating): Daud_0302, Daud_0881, Daud_1270.
- D-Glyceraldehyde 3-phosphate + D-Fructose 6-phosphate <=> D-Erythrose 4-phosphate + D-Xylulose 5-phosphate. D-Fructose 6-phosphate + D-Glyceraldehyde 3-phosphate <=> D-Erythrose 4-phosphate + D-Xylulose 5-phosphate (R01067, EC 2.2.1.1). Catalysed by transketolase: Daud_2077, Daud_2078.
- D-Glyceraldehyde 3-phosphate + Sedoheptulose 7-phosphate <=> D-Xylulose 5-phosphate + D-Ribose 5-phosphate. Sedoheptulose 7-phosphate + D-Glyceraldehyde 3-phosphate <=> D-Ribose 5-phosphate + D-Xylulose 5-phosphate (R01641, EC 2.2.1.1). Catalysed by transketolase: Daud_2077, Daud_2078.
- D-Ribose 5-phosphate <=> 5-Phospho-alpha-D-ribose 1-diphosphate. ATP + D-Ribose 5-phosphate <=> AMP + 5-Phospho-alpha-D-ribose 1-diphosphate (R01049, EC 2.7.6.1). Catalysed by ribose-phosphate pyrophosphokinase: Daud_0069.
- D-Ribose 5-phosphate <=> D-Ribulose 5-phosphate (R01056, EC 5.3.1.6). Catalysed by ribose 5-phosphate isomerase B: Daud_2148.
- D-Glyceraldehyde 3-phosphate + Sedoheptulose 7-phosphate <=> D-Erythrose 4-phosphate + D-Fructose 6-phosphate. Sedoheptulose 7-phosphate + D-Glyceraldehyde 3-phosphate <=> D-Erythrose 4-phosphate + D-Fructose 6-phosphate (R08575, EC 2.2.1.2). Catalysed by transaldolase: Daud_2174.
- D-Fructose 6-phosphate <=> D-Fructose 1,6-bisphosphate. D-Fructose 1,6-bisphosphate + H2O <=> D-Fructose 6-phosphate + Orthophosphate (R00762, EC 3.1.3.11). Catalysed by fructose 1,6-bisphosphate aldolase/phosphatase: Daud_1839.
- D-Fructose 6-phosphate <=> D-Fructose 1,6-bisphosphate. Diphosphate + D-Fructose 6-phosphate <=> Orthophosphate + D-Fructose 1,6-bisphosphate (R00764, EC 2.7.1.90). Catalysed by ATP-dependent phosphofructokinase / diphosphate-dependent phosphofructokinase: Daud_1116.
- Indole <=> L-Tryptophan. L-Serine + Indole <=> L-Tryptophan + H2O (R00674, EC 4.2.1.20). Catalysed by tryptophan synthase alpha chain: Daud_1185; tryptophan synthase beta chain: Daud_1186; tryptophan synthase beta chain: Daud_1205.
- S-Adenosyl-L-methionine <=> S-Adenosylmethioninamine. S-Adenosyl-L-methionine + H+ <=> S-Adenosylmethioninamine + CO2 (R00178, EC 4.1.1.50). Catalysed by S-adenosylmethionine decarboxylase: Daud_1085.
- L-Arginine <=> Agmatine. L-Arginine <=> Agmatine + CO2 (R00566, EC 4.1.1.19). Catalysed by arginine decarboxylase: Daud_0035; arginine decarboxylase: Daud_1980.
- Agmatine <=> Putrescine. Agmatine + H2O <=> Putrescine + Urea (R01157, EC 3.5.3.11). Catalysed by agmatinase: Daud_1978.
- Prephenate <=> 3-(4-Hydroxyphenyl)pyruvate. Prephenate + NAD+ <=> 3-(4-Hydroxyphenyl)pyruvate + CO2 + NADH + H+ (R01728, EC 1.3.1.12). Catalysed by prephenate dehydrogenase: Daud_1182.
- Isocitrate <=> 2-Oxoglutarate. Isocitrate + NAD+ <=> 2-Oxoglutarate + CO2 + NADH + H+ (R00709, EC 1.1.1.41). Catalysed by isocitrate dehydrogenase (NAD+): Daud_1038.
- (S)-Malate <=> Fumarate. (S)-Malate <=> Fumarate + H2O (R01082, EC 4.2.1.2). Catalysed by fumarate hydratase subunit alpha: Daud_1254, Daud_1927; fumarate hydratase subunit beta: Daud_1253, Daud_1928.
- alpha-D-Glucose 6-phosphate <=> beta-D-Glucose 6-phosphate (R02739, EC 5.3.1.9). Catalysed by glucose/mannose-6-phosphate isomerase: Daud_0299.
- alpha-D-Glucose 6-phosphate <=> beta-D-Fructose 6-phosphate (R02740, EC 5.3.1.9). Catalysed by glucose/mannose-6-phosphate isomerase: Daud_0299.
- alpha-D-Glucose 6-phosphate <=> D-Fructose 6-phosphate (R13199, EC 5.3.1.9). Catalysed by glucose/mannose-6-phosphate isomerase: Daud_0299.
- D-Glucose 6-phosphate <=> D-Glucose. ATP + D-Glucose <=> ADP + D-Glucose 6-phosphate (R00299, EC 2.7.1.2). Catalysed by glucokinase: Daud_0297.
- D-Glucose 6-phosphate <=> D-Fructose 6-phosphate (R00771, EC 5.3.1.9). Catalysed by glucose/mannose-6-phosphate isomerase: Daud_0299.
- Starch <=> D-Glucose 1-phosphate. Starch + Orthophosphate <=> Amylose + D-Glucose 1-phosphate (R02111, EC 2.4.1.1). Catalysed by 4-alpha-glucanotransferase: Daud_0866.
- Starch <=> Maltose + Dextrin. Starch <=> Dextrin + Maltose (R02112, EC 3.2.1.1). Catalysed by maltose alpha-D-glucosyltransferase / alpha-amylase: Daud_0851.
- Maltodextrin <=> Maltose. Maltodextrin + H2O <=> Maltose (R11262, EC 3.2.1.1). Catalysed by maltose alpha-D-glucosyltransferase / alpha-amylase: Daud_0851.
- Succinate <=> Fumarate. Quinone + Succinate <=> Hydroquinone + Fumarate (R02164, EC 1.3.5.1). Catalysed by succinate dehydrogenase flavoprotein subunit: Daud_1930; succinate dehydrogenase iron-sulfur subunit: Daud_1931; succinate dehydrogenase subunit C: Daud_1929.
- L-Threonine <=> 2-Oxobutanoate. L-Threonine <=> 2-Oxobutanoate + Ammonia (R00996, EC 4.3.1.19). Catalysed by threonine dehydratase: Daud_0066.
- Aminofructose 6-phosphate <=> Iminoerythrose 4-phosphate. Aminofructose 6-phosphate + D-Ribose 5-phosphate <=> Iminoerythrose 4-phosphate + Sedoheptulose 7-phosphate (R06590, EC 2.2.1.1). Catalysed by transketolase: Daud_2077, Daud_2078.
- AMP <=> ADP. ATP + AMP <=> 2 ADP (R00127, EC 2.7.4.3). Catalysed by adenylate kinase: Daud_1111.
- IMP <=> 1-(5'-Phosphoribosyl)-5-formamido-4-imidazolecarboxamide. IMP + H2O <=> 1-(5'-Phosphoribosyl)-5-formamido-4-imidazolecarboxamide (R01127, EC 3.5.4.10). Catalysed by phosphoribosylaminoimidazolecarboxamide formyltransferase / IMP cyclohydrolase: Daud_1629.
- IMP <=> Xanthosine 5'-phosphate. IMP + NAD+ + H2O <=> Xanthosine 5'-phosphate + NADH + H+ (R01130, EC 1.1.1.205). Catalysed by IMP dehydrogenase: Daud_1070.
- Xanthosine 5'-phosphate <=> Xanthine. Xanthosine 5'-phosphate + Diphosphate <=> Xanthine + 5-Phospho-alpha-D-ribose 1-diphosphate (R02142, EC 2.4.2.8). Catalysed by hypoxanthine phosphoribosyltransferase: Daud_1636.
- Xanthosine 5'-phosphate <=> Xanthosine. Xanthosine 5'-phosphate + H2O <=> Xanthosine + Orthophosphate (R02719, EC 3.1.3.5). Catalysed by 5'/3'-nucleotidase: Daud_1231.
- Sulfate <=> Adenylyl sulfate. ATP + Sulfate <=> Diphosphate + Adenylyl sulfate (R00529, EC 2.7.7.4). Catalysed by sulfate adenylyltransferase: Daud_1076, Daud_1078.
- L-Asparagine <=> L-Aspartate. ATP + L-Aspartate + L-Glutamine + H2O <=> AMP + Diphosphate + L-Asparagine + L-Glutamate (R00578, EC 6.3.5.4). Catalysed by asparagine synthase (glutamine-hydrolysing): Daud_0140.
- (S)-Lactate <=> Pyruvate. (S)-Lactate + NAD+ <=> Pyruvate + NADH + H+ (R00703, EC 1.1.1.27). Catalysed by L-lactate dehydrogenase: Daud_1522.
- Ethanol <=> Acetaldehyde. Ethanol + NAD+ <=> Acetaldehyde + NADH + H+ (R00754, EC 1.1.1.1). Catalysed by acetaldehyde dehydrogenase / alcohol dehydrogenase: Daud_2043.
- 5-Phosphoribosylamine <=> 5-Phospho-alpha-D-ribose 1-diphosphate. 5-Phosphoribosylamine + Diphosphate + L-Glutamate <=> L-Glutamine + 5-Phospho-alpha-D-ribose 1-diphosphate + H2O (R01072, EC 2.4.2.14). Catalysed by amidophosphoribosyltransferase: Daud_1632.
- L-Leucine <=> 4-Methyl-2-oxopentanoate. L-Leucine + 2-Oxoglutarate <=> 4-Methyl-2-oxopentanoate + L-Glutamate (R01090, EC 2.6.1.42). Catalysed by branched-chain amino acid aminotransferase: Daud_0351, Daud_2032.
- beta-D-Glucose <=> beta-D-Glucose 6-phosphate. ATP + beta-D-Glucose <=> ADP + beta-D-Glucose 6-phosphate (R01600, EC 2.7.1.2). Catalysed by glucokinase: Daud_0297.
- Apo-[acyl-carrier protein] <=> Acyl-carrier protein. CoA + Apo-[acyl-carrier protein] <=> Adenosine 3',5'-bisphosphate + Acyl-carrier protein (R01625, EC 2.7.8.7). Catalysed by holo-[acyl-carrier protein] synthase: Daud_0470.
- alpha-D-Glucose <=> alpha-D-Glucose 6-phosphate. ATP + alpha-D-Glucose <=> ADP + alpha-D-Glucose 6-phosphate (R01786, EC 2.7.1.2). Catalysed by glucokinase: Daud_0297.
- N-Acetylornithine <=> N-Acetyl-L-glutamate 5-semialdehyde. N-Acetylornithine + 2-Oxoglutarate <=> N-Acetyl-L-glutamate 5-semialdehyde + L-Glutamate (R02283, EC 2.6.1.11). Catalysed by acetylornithine/N-succinyldiaminopimelate aminotransferase: Daud_0342.
- 5-Phosphoribosylamine <=> 5'-Phosphoribosylglycinamide. ATP + 5-Phosphoribosylamine + Glycine <=> ADP + Orthophosphate + 5'-Phosphoribosylglycinamide (R04144, EC 6.3.4.13). Catalysed by phosphoribosylamine---glycine ligase: Daud_1628.
- 5'-Phosphoribosylglycinamide <=> 5'-Phosphoribosyl-N-formylglycinamide. 10-Formyltetrahydrofolate + 5'-Phosphoribosylglycinamide <=> Tetrahydrofolate + 5'-Phosphoribosyl-N-formylglycinamide (R04325, EC 2.1.2.2). Catalysed by phosphoribosylglycinamide formyltransferase 1: Daud_1630.
- 5'-Phosphoribosyl-N-formylglycinamide <=> 2-(Formamido)-N1-(5'-phosphoribosyl)acetamidine. ATP + 5'-Phosphoribosyl-N-formylglycinamide + L-Glutamine + H2O <=> ADP + Orthophosphate + 2-(Formamido)-N1-(5'-phosphoribosyl)acetamidine + L-Glutamate (R04463, EC 6.3.5.3). Catalysed by phosphoribosylformylglycinamidine synthase subunit PurQ / glutaminase: Daud_1169; phosphoribosylformylglycinamidine synthase subunit PurSL: Daud_1170.
- 2-(Formamido)-N1-(5'-phosphoribosyl)acetamidine <=> Aminoimidazole ribotide. ATP + 2-(Formamido)-N1-(5'-phosphoribosyl)acetamidine <=> ADP + Orthophosphate + Aminoimidazole ribotide (R04208, EC 6.3.3.1). Catalysed by phosphoribosylformylglycinamidine cyclo-ligase: Daud_1631.
- Aminoimidazole ribotide <=> 5-Carboxyamino-1-(5-phospho-D-ribosyl)imidazole. ATP + Aminoimidazole ribotide + HCO3- <=> ADP + Orthophosphate + 5-Carboxyamino-1-(5-phospho-D-ribosyl)imidazole (R07404, EC 6.3.4.18). Catalysed by 5-(carboxyamino)imidazole ribonucleotide synthase: Daud_1972.
- 5-Carboxyamino-1-(5-phospho-D-ribosyl)imidazole <=> 1-(5-Phospho-D-ribosyl)-5-amino-4-imidazolecarboxylate (R07405, EC 5.4.99.18). Catalysed by 5-(carboxyamino)imidazole ribonucleotide mutase: Daud_1973.
- 1-(5-Phospho-D-ribosyl)-5-amino-4-imidazolecarboxylate <=> 1-(5'-Phosphoribosyl)-5-amino-4-(N-succinocarboxamide)-imidazole. ATP + 1-(5-Phospho-D-ribosyl)-5-amino-4-imidazolecarboxylate + L-Aspartate <=> ADP + Orthophosphate + 1-(5'-Phosphoribosyl)-5-amino-4-(N-succinocarboxamide)-imidazole (R04591, EC 6.3.2.6). Catalysed by phosphoribosylaminoimidazole-succinocarboxamide synthase: Daud_1633.
- 1-(5'-Phosphoribosyl)-5-amino-4-(N-succinocarboxamide)-imidazole <=> 1-(5'-Phosphoribosyl)-5-amino-4-imidazolecarboxamide. 1-(5'-Phosphoribosyl)-5-amino-4-(N-succinocarboxamide)-imidazole <=> Fumarate + 1-(5'-Phosphoribosyl)-5-amino-4-imidazolecarboxamide (R04559, EC 4.3.2.2). Catalysed by adenylosuccinate lyase: Daud_1634.
- 1-(5'-Phosphoribosyl)-5-amino-4-imidazolecarboxamide <=> 1-(5'-Phosphoribosyl)-5-formamido-4-imidazolecarboxamide. 10-Formyltetrahydrofolate + 1-(5'-Phosphoribosyl)-5-amino-4-imidazolecarboxamide <=> Tetrahydrofolate + 1-(5'-Phosphoribosyl)-5-formamido-4-imidazolecarboxamide (R04560, EC 2.1.2.3). Catalysed by phosphoribosylaminoimidazolecarboxamide formyltransferase / IMP cyclohydrolase: Daud_1629.
- 2-Octaprenyl-6-methoxy-1,4-benzoquinone <=> 2-Octaprenyl-3-methyl-6-methoxy-1,4-benzoquinone. 2-Octaprenyl-6-methoxy-1,4-benzoquinone + S-Adenosyl-L-methionine <=> 2-Octaprenyl-3-methyl-6-methoxy-1,4-benzoquinone + S-Adenosyl-L-homocysteine (R04990). Catalysed by demethylmenaquinone methyltransferase / 2-methoxy-6-polyprenyl-1,4-benzoquinol methylase: Daud_1087.
- UDP-glucose <=> D-Glucose 1-phosphate. UTP + D-Glucose 1-phosphate <=> Diphosphate + UDP-glucose (R00289, EC 2.7.7.9). Catalysed by UTP--glucose-1-phosphate uridylyltransferase: Daud_2091.
- Sucrose <=> D-Fructose. Sucrose + H2O <=> D-Fructose + D-Glucose (R00801, EC 3.2.1.20). Catalysed by alpha-glucosidase: Daud_0015.
- UDP-glucose <=> alpha,alpha'-Trehalose 6-phosphate. UDP-glucose + alpha-D-Glucose 6-phosphate <=> UDP + alpha,alpha'-Trehalose 6-phosphate (R02737, EC 2.4.1.15). Catalysed by trehalose 6-phosphate synthase/phosphatase: Daud_1655.
- alpha,alpha'-Trehalose 6-phosphate <=> alpha,alpha-Trehalose. alpha,alpha'-Trehalose 6-phosphate + H2O <=> alpha,alpha-Trehalose + Orthophosphate (R02778, EC 3.1.3.12). Catalysed by trehalose 6-phosphate phosphatase: Daud_1656; trehalose 6-phosphate synthase/phosphatase: Daud_1655.

Other genes on the map:
- Daud_1926: pyruvate, phosphate dikinase [K01006; EC 2.7.9.1]
- Daud_0638: fatty acid/phospholipid synthesis protein PlsX [K03621; EC 2.3.1.274]

Modules complete in this genome:
- Lysine biosynthesis, DAP aminotransferase pathway, aspartate => lysine (M00527)
- Valine/isoleucine biosynthesis, pyruvate => valine / 2-oxobutanoate => isoleucine (M00019)
- Shikimate pathway, phosphoenolpyruvate + erythrose-4P => chorismate (M00022)
- Tryptophan biosynthesis, chorismate => tryptophan (M00023)
- Histidine biosynthesis, PRPP => histidine (M00026)
- Threonine biosynthesis, aspartate => homoserine => threonine (M00018)
- Leucine biosynthesis, 2-oxoisovalerate => 2-oxoisocaproate (M00432)
- Siroheme biosynthesis, glutamyl-tRNA => siroheme (M00846)
- Heme biosynthesis, archaea, siroheme => heme (M00847)
- dTDP-L-Rha biosynthesis, Glc-1P => dTDP-L-Rha (M00793)

Related pathways:
- Glycolysis / Gluconeogenesis; Citrate cycle (TCA cycle); Pentose phosphate pathway; Mycolic acid biosynthesis; Ubiquinone and other terpenoid-quinone biosynthesis; Arginine biosynthesis; Purine metabolism; Alanine, aspartate and glutamate metabolism; Glycine, serine and threonine metabolism; Monobactam biosynthesis; Cysteine and methionine metabolism; Valine, leucine and isoleucine degradation; Valine, leucine and isoleucine biosynthesis; Lysine biosynthesis; Carbapenem biosynthesis; Histidine metabolism; Phenylalanine, tyrosine and tryptophan biosynthesis; Novobiocin biosynthesis; Starch and sucrose metabolism; Streptomycin biosynthesis; Polyketide sugar unit biosynthesis; Acarbose and validamycin biosynthesis; Glycerophospholipid metabolism; Glyoxylate and dicarboxylate metabolism; Butanoate metabolism; Riboflavin metabolism; Pantothenate and CoA biosynthesis; Porphyrin metabolism; Terpenoid backbone biosynthesis; Biosynthesis of various plant secondary metabolites
